Lactobacillus rhamnosus strain Lrh1 (Tjmoutinho/Lactobacillus): Reactions with no subsystem (part 2 of 2)
Organism: Lacticaseibacillus rhamnosus
299 reactions and 255 genes.

reaction | equation | compartment | EC | gene rule | PMID
rxn08296_c: diacylglycerol kinase (n-C14:1) | ATP + 1,2-Diacyl-sn-glycerol ditetradec-7-enoyl <-> ADP + 1,2-ditetradec-7-enoyl-sn-glycerol 3-phosphate | cytosol | 2.7.1.107 | 47715_._149_._peg_._2194 | -
rxn08308_c: CDP-diacylglycerol synthetase (n-C14:1) | CTP + 1,2-ditetradec-7-enoyl-sn-glycerol 3-phosphate <-> PPi + H+ + CDP-1,2-ditetradec-7-enoylglycerol | cytosol | 2.7.7.41 | 47715_._149_._peg_._1584 | -
rxn05733_c: O3-acetyl-L-serine:thiosulfate 2-amino-2-carboxyethyltransferase (reducing, L-cysteine-forming) | H2S2O3 + O-Acetyl-L-serine + trdrd -> Acetate + H+ + Sulfite + L-Cysteine + trdox | cytosol | 2.5.1.47, 2.5.1.49 | 47715_._149_._peg_._2086 or 47715_._149_._peg_._2893 | -
rxn00265_c: citrate oxaloacetate-lyase (forming acetate from the pro-S carboxymethyl group of citrate) | Citrate <-> Acetate + Oxaloacetate | cytosol | 4.1.3.6 | 47715_._149_._peg_._2926 or 47715_._149_._peg_._2925 or 47715_._149_._peg_._2927 | -
rxn08971_c: NADH dehydrogenase (menaquinone-8 & 0 protons) | NADH + H+ + Menaquinone 8 -> NAD + Menaquinol 8 | cytosol | 1.6.5.3 | 47715_._149_._peg_._2672 | -
rxn08976_c: quinone reductase | NADH + H+ + 2-Demethylmenaquinone 8 -> NAD + 2-Demethylmenaquinol 8 | cytosol | 1.6.5.2, 1.6.5.3 | 47715_._149_._peg_._2672 | -
rxn02687_c: rxn02687 | NAD + (R)-Mandelate <-> NADH + H+ + Benzoylformate | cytosol | 1.1.1.379, 1.2.1.- | 47715_._149_._peg_._2301 | -
rxn05413_c: 4-methyl-pentanoyl-ACP:malonyl-[acyl-carrier-protein] C-acyltransferase (decarboxylating) | Malonyl-acyl-carrierprotein- + 4-methyl-pentanoyl-ACP -> CO2 + ACP + 6-methyl-3-oxo-heptanoyl-ACP | cytosol | 2.3.1.0 | 47715_._149_._peg_._1491 and 47715_._149_._peg_._1496 | -
rxn02703_c: ATP:sedoheptulose 1-phosphotransferase | ATP + Volemulose <-> ADP + Sedoheptulose 1-phosphate | cytosol | 2.7.1.3 | 47715_._149_._peg_._1399 | -
rxn08521_c: reduced-riboflavin:NAD+ oxidoreductase | NADH + 2 H+ + Riboflavin <-> NAD + Reduced riboflavin | cytosol | 1.5.1.30, 1.5.1.41 | 47715_._149_._peg_._536 | -
rxn02113_c: 2-Acetolactate carboxy-lyase | H+ + ALCTT -> CO2 + ACTN | cytosol | 4.1.1.5 | 47715_._149_._peg_._2601 | -
rxn10060_c: NAD kinase (dTTP) | NAD + TTP <-> NADP + H+ + dTDP | cytosol | 2.7.1.23 | 47715_._149_._peg_._456 | -
rxn12638_c: methionyl aminopeptidase | H2O + gly-pro-L -> Glycine + L-Proline | cytosol | - | 47715_._149_._peg_._3165 or (47715_._149_._peg_._1528 or 47715_._149_._peg_._3024 or 47715_._149_._peg_._541) | -
rxn05248_c: FACOAL150(anteiso) | ATP + CoA + fa4 -> PPi + AMP + fa4coa | cytosol | 6.2.1.3 | 47715_._149_._peg_._126 | -
rxn08792_c: lactate oxidation | L-Lactate + Ubiquinone-8 -> Pyruvate + Ubiquinol-8 | cytosol | 1.1.2.3 | 47715_._149_._peg_._1056 or 47715_._149_._peg_._1362 or 47715_._149_._peg_._1386 or 47715_._149_._peg_._269 | -
rxn02185_c: 2-Acetolactate pyruvate-lyase (carboxylating) | TPP + ALCTT <-> Pyruvate + 2-Hydroxyethyl-ThPP | cytosol | 2.2.1.6 | 47715_._149_._peg_._2602 | -
rxn05417_c: 6-methyl-heptanoyl-ACP:malonyl-[acyl-carrier-protein] C-acyltransferase (decarboxylating) | Malonyl-acyl-carrierprotein- + 6-methyl-heptanoyl-ACP -> CO2 + ACP + 8-methyl-3-oxo-nonanoyl-ACP | cytosol | 2.3.1.0 | 47715_._149_._peg_._1491 and 47715_._149_._peg_._1496 | -
rxn01804_c: Citramalyl-CoA hydro-lyase | Citramalyl-CoA <-> H2O + Itaconyl-CoA | cytosol | 4.2.1.56 | 47715_._149_._peg_._40 | -
rxn10256_c: isopentadecanoyl-Diacylglycerol kinase | ATP + 1,2-Diisopentadecanoyl-sn-glycerol <-> ADP + 1,2-diisopentadecanoyl-sn-glycerol 3-phosphate | cytosol | 2.7.1.107 | 47715_._149_._peg_._2194 | -
rxn10223_c: isopentadecanoyl-phosphatidate cytidylyltransferase | CTP + 1,2-diisopentadecanoyl-sn-glycerol 3-phosphate <-> PPi + H+ + CDP-1,2-diisopentadecanoylglycerol | cytosol | 2.7.7.41 | 47715_._149_._peg_._1584 | -
rxn03848_c: Biuret amidohydrolase | H2O + H+ + Biuret <-> CO2 + NH3 + Urea | cytosol | 3.5.1.84 | 47715_._149_._peg_._523 | -
rxn00798_c: D-ribose aldose-ketose-isomerase | D-Ribose <-> D-Ribulose | cytosol | 5.3.1.20 | 47715_._149_._peg_._762 | -
rxn08300_c: diacylglycerol kinase (n-C18:1) | ATP + 1,2-Diacyl-sn-glycerol dioctadec-11-enoyl <-> ADP + 1,2-dioctadec-11-enoyl-sn-glycerol 3-phosphate | cytosol | 2.7.1.107 | 47715_._149_._peg_._2194 | -
rxn08312_c: CDP-diacylglycerol synthetase (n-C18:1) | CTP + 1,2-dioctadec-11-enoyl-sn-glycerol 3-phosphate <-> PPi + H+ + CDP-1,2-dioctadec-11-enoylglycerol | cytosol | 2.7.7.41 | 47715_._149_._peg_._1584 | -
rxn08297_c: diacylglycerol kinase (n-C16:0) | ATP + 1,2-Diacyl-sn-glycerol dihexadecanoyl <-> ADP + 1,2-dihexadecanoyl-sn-glycerol 3-phosphate | cytosol | 2.7.1.107 | 47715_._149_._peg_._2194 | -
rxn08309_c: CDP-diacylglycerol synthetase (n-C16:0) | CTP + 1,2-dihexadecanoyl-sn-glycerol 3-phosphate <-> PPi + H+ + CDP-1,2-dihexadecanoylglycerol | cytosol | 2.7.7.41 | 47715_._149_._peg_._1584 | -
rxn10322_c: isopentadecanoyl-lipoteichoic acid synthesis (n=24), unlinked, D-alanine substituted | 24 ATP + 24 D-Alanine + Isopentadecanoyllipoteichoic acid (n=24), linked, unsubstituted -> 24 PPi + 24 AMP + 48 H+ + Isopentadecanoyllipoteichoic acid (n=24), linked, D-alanine substituted | cytosol | - | 47715_._149_._peg_._3205 | -
rxn03406_c: Undecaprenyl-diphospho-N-acetylmuramoyl-(N-acetylglucosamine)- | ATP + NH3 + Undecaprenyl-diphospho-N-acetylmuramoyl-(N-acetylglucosamine)-L-alanyl-D-glutamyl-L-lysyl-D-alanyl-D-alanine -> ADP + Phosphate + H+ + Undecaprenyl-diphospho-N-acetylmuramoyl-(N-acetylglucosamine)-L-alanyl-D-glutaminyl-L-lysyl-D-alanyl-D-alanine | cytosol | 6.3.1.2 | 47715_._149_._peg_._1242 or 47715_._149_._peg_._2259 | -
rxn09562_c: guanylate kinase (GMP:dATP) | H+ + dATP + GMP <-> GDP + dADP | cytosol | - | 47715_._149_._peg_._274 | -
rxn03282_c: rxn03282 | NAD + 5beta-Cholestane-3alpha,7alpha,26-triol <-> NADH + H+ + 3alpha,7alpha-Dihydroxy-5beta-cholestan-26-al | cytosol | 1.1.1.1 | 47715_._149_._peg_._2163 or 47715_._149_._peg_._3250 | -
rxn01259_c: Isomaltose 6-alpha-D-glucanohydrolase | H2O + Brachiose -> 2 D-Glucose | cytosol | 3.2.1.10 | 47715_._149_._peg_._3253 | -
rxn13784_c: RNA transcription | -> RNA transcription | cytosol | - | (47715_._149_._peg_._219 or 47715_._149_._peg_._401) and (47715_._149_._peg_._3037 or 47715_._149_._peg_._961) and 47715_._149_._peg_._218 and 47715_._149_._peg_._2359 and 47715_._149_._peg_._2578 and 47715_._149_._peg_._2579 and 47715_._149_._peg_._3055 and 47715_._149_._peg_._3180 and 47715_._149_._peg_._463 | -
rxn02584_c: N-Methylhexanamide amidohydrolase | H2O + N-Methylhexanamide <-> Methanamine + Hexanoate | cytosol | 3.5.1.39 | 47715_._149_._peg_._2933 | -
rxn06181_c: ATP:[protein]-L-tyrosine O-phosphotransferase (receptor-type) | ATP + Protein tyrosine <-> ADP + Protein tyrosine phosphate | cytosol | 2.7.10.1, 2.7.10.2, 2.7.12.1 | 47715_._149_._peg_._1149 | -
rxn02379_c: alpha-D-Hexose 1-phosphate 1,6-phosphomutase | alpha-D-Hexose 1-phosphate <-> alpha-D-Hexose 6-phosphate | cytosol | 5.4.2.2 | 47715_._149_._peg_._130 | -
rxn10321_c: isotetradecanoyl-lipoteichoic acid synthesis (n=24), unlinked, D-alanine substituted | 24 ATP + 24 D-Alanine + Isotetradecanoyllipoteichoic acid (n=24), linked, unsubstituted -> 24 PPi + 24 AMP + 48 H+ + Isotetradecanoyllipoteichoic acid (n=24), linked, D-alanine substituted | cytosol | - | 47715_._149_._peg_._3205 | -
rxn12643_c: aminopeptidase | H2O + Ala-Leu -> L-Alanine + L-Leucine | cytosol | 3.4.13.18 | 47715_._149_._peg_._3165 or (47715_._149_._peg_._1528 or 47715_._149_._peg_._3024 or 47715_._149_._peg_._541) | -
rxn05872_c: Secondary_alcohol:NAD+ oxidoreductase | NAD + Secondary alcohol <-> NADH + H+ + Ketone | cytosol | 1.1.1.1 | 47715_._149_._peg_._2163 or 47715_._149_._peg_._3250 | -
rxn10299_c: myristoyl-lipoteichoic acid synthesis (n=24), linked, glucose substituted | 24 UDP-glucose + Myristoyllipoteichoic acid (n=24), linked, unsubstituted <-> 24 UDP + Myristoyllipoteichoic acid (n=24), linked, glucose substituted | cytosol | 2.4.1.52 | 47715_._149_._peg_._1764 or 47715_._149_._peg_._1765 or 47715_._149_._peg_._1766 or 47715_._149_._peg_._1925 or 47715_._149_._peg_._1926 or 47715_._149_._peg_._558 or 47715_._149_._peg_._559 | -
rxn05251_c: FACOAL170(anteiso) | ATP + CoA + fa12 -> PPi + AMP + fa12coa | cytosol | 6.2.1.3 | 47715_._149_._peg_._126 | -
rxn13782_c: Protein biosynthesis | -> Protein biosynthesis | cytosol | - | (47715_._149_._peg_._1169 or 47715_._149_._peg_._2266) and (47715_._149_._peg_._1237 or 47715_._149_._peg_._1238) and (47715_._149_._peg_._1285 or 47715_._149_._peg_._1952) and (47715_._149_._peg_._1286 or 47715_._149_._peg_._3026) and (47715_._149_._peg_._1554 or 47715_._149_._peg_._501) and (47715_._149_._peg_._1670 or 47715_._149_._peg_._3166) and (47715_._149_._peg_._1779 or 47715_._149_._peg_._2885) and (47715_._149_._peg_._1798 or 47715_._149_._peg_._1799) and (47715_._149_._peg_._1819 or 47715_._149_._peg_._1820) and (47715_._149_._peg_._1946 or 47715_._149_._peg_._2610) and (47715_._149_._peg_._1961 or 47715_._149_._peg_._2884) and (47715_._149_._peg_._3190 or 47715_._149_._peg_._3191) and (47715_._149_._peg_._324 or 47715_._149_._peg_._325) and (47715_._149_._peg_._326 or 47715_._149_._peg_._327) and (47715_._149_._peg_._955 or 47715_._149_._peg_._970) and 47715_._149_._peg_._1236 and 47715_._149_._peg_._1377 and 47715_._149_._peg_._1411 and 47715_._149_._peg_._1415 and 47715_._149_._peg_._1529 and 47715_._149_._peg_._1562 and 47715_._149_._peg_._1678 and 47715_._149_._peg_._1769 and 47715_._149_._peg_._1890 and 47715_._149_._peg_._214 and 47715_._149_._peg_._2155 and 47715_._149_._peg_._2248 and 47715_._149_._peg_._2251 and 47715_._149_._peg_._2293 and 47715_._149_._peg_._2339 and 47715_._149_._peg_._2341 and 47715_._149_._peg_._2357 and 47715_._149_._peg_._2382 and 47715_._149_._peg_._2676 and 47715_._149_._peg_._3077 and 47715_._149_._peg_._3084 and 47715_._149_._peg_._3136 and 47715_._149_._peg_._3137 and 47715_._149_._peg_._3254 and 47715_._149_._peg_._328 and 47715_._149_._peg_._406 and 47715_._149_._peg_._462 and 47715_._149_._peg_._464 and 47715_._149_._peg_._465 and 47715_._149_._peg_._466 and 47715_._149_._peg_._470 and 47715_._149_._peg_._471 and 47715_._149_._peg_._472 and 47715_._149_._peg_._473 and 47715_._149_._peg_._474 and 47715_._149_._peg_._475 and 47715_._149_._peg_._476 and 47715_._149_._peg_._477 and 47715_._149_._peg_._478 and 47715_._149_._peg_._479 and 47715_._149_._peg_._480 and 47715_._149_._peg_._481 and 47715_._149_._peg_._482 and 47715_._149_._peg_._483 and 47715_._149_._peg_._484 and 47715_._149_._peg_._485 and 47715_._149_._peg_._486 and 47715_._149_._peg_._487 and 47715_._149_._peg_._488 and 47715_._149_._peg_._489 and 47715_._149_._peg_._496 and 47715_._149_._peg_._533 and 47715_._149_._peg_._583 and 47715_._149_._peg_._629 and 47715_._149_._peg_._657 and 47715_._149_._peg_._658 and 47715_._149_._peg_._782 and 47715_._149_._peg_._805 and 47715_._149_._peg_._843 and 47715_._149_._peg_._844 | -
rxn00546_c: D-Mannitol-1-phosphate:NAD+ 5-oxidoreductase | NAD + D-mannitol-1-phosphate <-> NADH + H+ + D-fructose-6-phosphate | cytosol | 1.1.1.17 | 47715_._149_._peg_._2790 or 47715_._149_._peg_._2790 | -
rxn00557_c: ITP:D-fructose-6-phosphate 1-phosphotransferase | ITP + D-fructose-6-phosphate <-> H+ + IDP + D-fructose-1,6-bisphosphate | cytosol | 2.7.1.11 | 47715_._149_._peg_._821 | -
rxn00556_c: UTP:D-fructose-6-phosphate 1-phosphotransferase | UTP + D-fructose-6-phosphate <-> UDP + H+ + D-fructose-1,6-bisphosphate | cytosol | 2.7.1.11 | 47715_._149_._peg_._821 | -
rxn04043_c: ADP:D-fructose-6-phosphate 1-phosphotransferase | ADP + D-fructose-6-phosphate <-> AMP + 2 H+ + D-fructose-1,6-bisphosphate | cytosol | 2.7.1.146 | 47715_._149_._peg_._2729 | -
rxn00554_c: CTP:D-fructose-6-phosphate 1-phosphotransferase | CTP + D-fructose-6-phosphate <-> H+ + CDP + D-fructose-1,6-bisphosphate | cytosol | 2.7.1.11 | 47715_._149_._peg_._821 | -
rxn00559_c: D-mannose-6-phosphate aldose-ketose-isomerase | D-mannose-6-phosphate <-> D-fructose-6-phosphate | cytosol | 5.3.1.8 | 47715_._149_._peg_._172 | -
rxn00558_c: D-glucose-6-phosphate aldose-ketose-isomerase | D-glucose-6-phosphate <-> D-fructose-6-phosphate | cytosol | 5.3.1.9 | 47715_._149_._peg_._1129 or 47715_._149_._peg_._1594 | -
rxn05429_c: 12-methyl-tridecanoyl-ACP:malonyl-[acyl-carrier-protein] C-acyltransferase (decarboxylating) | Malonyl-acyl-carrierprotein- + 12-methyl-tridecanoyl-ACP -> CO2 + ACP + 14-methyl-3-oxo-pentadecanoyl-ACP | cytosol | 2.3.1.0 | 47715_._149_._peg_._1491 and 47715_._149_._peg_._1496 | -
rxn10258_c: isohexadecanoyl-Diacylglycerol kinase | ATP + 1,2-Diisohexadecanoyl-sn-glycerol <-> ADP + 1,2-diisohexadecanoyl-sn-glycerol 3-phosphate | cytosol | 2.7.1.107 | 47715_._149_._peg_._2194 | -
rxn10225_c: isohexadecanoyl-phosphatidate cytidylyltransferase | CTP + 1,2-diisohexadecanoyl-sn-glycerol 3-phosphate <-> PPi + H+ + CDP-1,2-diisohexadecanoylglycerol | cytosol | 2.7.7.41 | 47715_._149_._peg_._1584 | -
rxn10316_c: palmitoyl-lipoteichoic acid synthesis (n=24), unlinked, D-alanine substituted | 24 ATP + 24 D-Alanine + Palmitoyllipoteichoic acid (n=24), linked, unsubstituted -> 24 PPi + 24 AMP + 48 H+ + Palmitoyllipoteichoic acid (n=24), linked, D-alanine substituted | cytosol | - | 47715_._149_._peg_._3205 | -
rxn10324_c: isohexadecanoyl-lipoteichoic acid synthesis (n=24), unlinked, D-alanine substituted | 24 ATP + 24 D-Alanine + Isohexadecanoyllipoteichoic acid (n=24), linked, unsubstituted -> 24 PPi + 24 AMP + 48 H+ + Isohexadecanoyllipoteichoic acid (n=24), linked, D-alanine substituted | cytosol | - | 47715_._149_._peg_._3205 | -
rxn02131_c: Sepiapterin aminohydrolase | H2O + H+ + Sepiapterin <-> NH3 + Xanthopterin-B2 | cytosol | 3.5.4.24 | 47715_._149_._peg_._2434 | -
rxn09450_c: fatty-acid--CoA ligase (hexadecenoate), peroxisomal | ATP + CoA + hexadecenoate -> PPi + AMP + Hexadecenoyl-CoA | cytosol | - | 47715_._149_._peg_._126 | -
rxn09989_c: Maltodextrin glucosidase (dextrin) | 5 H2O + Dextrin -> 6 D-Glucose | cytosol | - | 47715_._149_._peg_._3253 | -
rxn10305_c: anteisopentadecanoyl-lipoteichoic acid synthesis (n=24), linked, glucose substituted | 24 UDP-glucose + Anteisopentadecanoyllipoteichoic acid (n=24), linked, unsubstituted <-> 24 UDP + Anteisopentadecanoyllipoteichoic acid (n=24), linked, glucose substituted | cytosol | 2.4.1.52 | 47715_._149_._peg_._1764 or 47715_._149_._peg_._1765 or 47715_._149_._peg_._1766 or 47715_._149_._peg_._1925 or 47715_._149_._peg_._1926 or 47715_._149_._peg_._558 or 47715_._149_._peg_._559 | -
rxn02737_c: UDPglucosamine 4-epimerase | UDP-glucosamine <-> UDP-galactosamine | cytosol | 5.1.3.16 | 47715_._149_._peg_._2651 or 47715_._149_._peg_._2994 | -
rxn08025_c: Arbutin 6-phosphate glucohydrolase | H2O + Arbutin-6P <-> D-glucose-6-phosphate + Quinol | cytosol | 3.2.1.86 | 47715_._149_._peg_._1325 or 47715_._149_._peg_._1720 or 47715_._149_._peg_._2698 or 47715_._149_._peg_._3156 or 47715_._149_._peg_._3157 or 47715_._149_._peg_._48 or 47715_._149_._peg_._768 | -
rxn09992_c: 6-phospho-beta-glucosidase | H2O + Salicin-6P -> D-glucose-6-phosphate + Saligenin | cytosol | - | 47715_._149_._peg_._1325 or 47715_._149_._peg_._1720 or 47715_._149_._peg_._2698 or 47715_._149_._peg_._3156 or 47715_._149_._peg_._3157 or 47715_._149_._peg_._48 or 47715_._149_._peg_._768 | -
rxn01754_c: ATP:erythritol 4-phosphotransferase | ATP + Phycite <-> ADP + D-Erythritol 4-phosphate | cytosol | 2.7.1.27 | 47715_._149_._peg_._24 or 47715_._149_._peg_._2617 | -
rxn05460_c: 3-Oxooctodecanoyl-ACP:malonyl-[acyl-carrier-protein] C-acyltransferase (decarboxylating) | hexadecanoyl-acp + Malonyl-acyl-carrierprotein- -> CO2 + ACP + 3-Oxooctodecanoyl-ACP | cytosol | 2.3.1.0 | 47715_._149_._peg_._1491 and 47715_._149_._peg_._1496 | -
rxn04132_c: rxn04132 | H2O + 5-Hydroxyisourate -> CO2 + H+ + (R)-Allantoin | cytosol | - | - | -
rxn08793_c: L-Lactate dehydrogenase (menaquinone) | L-Lactate + Menaquinone 8 -> Pyruvate + Menaquinol 8 | cytosol | 1.1.2.3 | 47715_._149_._peg_._1056 or 47715_._149_._peg_._1362 or 47715_._149_._peg_._1386 or 47715_._149_._peg_._269 | -
rxn02576_c: ATP:viomycin O-phosphotransferase | ATP + Viomycin <-> ADP + H+ + O-Phosphoviomycin | cytosol | 2.7.1.103 | 47715_._149_._peg_._2194 | -
rxn10257_c: anteisopentadecanoyl-Diacylglycerol kinase | ATP + 1,2-Dianteisopentadecanoyl-sn-glycerol <-> ADP + 1,2-dianteisopentadecanoyl-sn-glycerol 3-phosphate | cytosol | 2.7.1.107 | 47715_._149_._peg_._2194 | -
rxn10224_c: anteisopentadecanoyl-phosphatidate cytidylyltransferase | CTP + 1,2-dianteisopentadecanoyl-sn-glycerol 3-phosphate <-> PPi + H+ + CDP-1,2-dianteisopentadecanoylglycerol | cytosol | 2.7.7.41 | 47715_._149_._peg_._1584 | -
rxn10323_c: anteisopentadecanoyl-lipoteichoic acid synthesis (n=24), unlinked, D-alanine substituted | 24 ATP + 24 D-Alanine + Anteisopentadecanoyllipoteichoic acid (n=24), linked, unsubstituted -> 24 PPi + 24 AMP + 47 H+ + Anteisopentadecanoyllipoteichoic acid (n=24), linked, D-alanine substituted | cytosol | - | 47715_._149_._peg_._3205 | -
rxn06197_c: ATP:protein-L-histidine N(pi)-phosphotransferase | ATP + Protein histidine <-> ADP + H+ + Protein N-pros-phosphohistidine | cytosol | 2.7.13.1 | 47715_._149_._peg_._1357 or 47715_._149_._peg_._1782 | -
rxn05247_c: FACOAL140(ISO) | ATP + CoA + fa1 -> PPi + AMP + fa1coa | cytosol | 6.2.1.3 | 47715_._149_._peg_._126 | -
rxn10303_c: isotetradecanoyl-lipoteichoic acid synthesis (n=24), linked, glucose substituted | 24 UDP-glucose + Isotetradecanoyllipoteichoic acid (n=24), linked, unsubstituted <-> 24 UDP + Isotetradecanoyllipoteichoic acid (n=24), linked, glucose substituted | cytosol | 2.4.1.52 | 47715_._149_._peg_._1764 or 47715_._149_._peg_._1765 or 47715_._149_._peg_._1766 or 47715_._149_._peg_._1925 or 47715_._149_._peg_._1926 or 47715_._149_._peg_._558 or 47715_._149_._peg_._559 | -
rxn06750_c: rxn06750 | CMP-N-acetylneuraminate + GM2 <-> CMP + H+ + GD2 | cytosol | 2.4.99.8 | 47715_._149_._peg_._1853 | -
rxn03892_c: PPTT | Isopentenyldiphosphate + pendp -> PPi + H+ + all-trans-Hexaprenyl diphosphate | cytosol | 2.5.1.-, 2.5.1.33 | (47715_._149_._peg_._1783 or 47715_._149_._peg_._945) or 47715_._149_._peg_._946 | -
rxn03891_c: trans-hexaprenyltranstransferase | Isopentenyldiphosphate + all-trans-Hexaprenyl diphosphate -> PPi + H+ + all-trans-Heptaprenyl diphosphate | cytosol | 2.5.1.-, 2.5.1.30 | (47715_._149_._peg_._1783 or 47715_._149_._peg_._945) and 47715_._149_._peg_._946 | -
rxn12008_c: rxn12008 | Isopentenyldiphosphate + all-trans-Heptaprenyl diphosphate -> PPi + H+ + Farnesylfarnesylgeraniol | cytosol | 2.5.1.- | - | -
rxn06870_c: [Protein]-L-serine epimerase | Protein serine <-> [Protein]-D-serine | cytosol | 5.1.1.16 | 47715_._149_._peg_._3207 | -
rxn05252_c: FACOAL170(ISO) | ATP + CoA + fa11 -> PPi + AMP + fa11coa | cytosol | 6.2.1.3 | 47715_._149_._peg_._126 | -
rxn06728_c: CMP-N-acetylneuraminate:alpha-N-acetylneuraminyl-2,3-beta-D-galactoside alpha-2,8-N-acetylneuraminyltransferase | CMP-N-acetylneuraminate + alpha-N-Acetylneuraminyl-2,3-beta-D-galactosyl-R <-> CMP + H+ + alpha-N-Acetylneuraminyl-2,8-alpha-N-acetylneuraminyl-2,3-beta-D- galactosyl-R | cytosol | 2.4.99.8 | 47715_._149_._peg_._1853 | -
rxn03002_c: S-Methyl-3-phospho-1-thio-D-glycerate phosphohydrolase | H2O + S-Methyl-3-phospho-1-thio-D-glycerate <-> Phosphate + H+ + S-Methyl-1-thio-D-glycerate | cytosol | 3.1.3.14 | 47715_._149_._peg_._3276 | -
rxn10306_c: isohexadecanoyl-lipoteichoic acid synthesis (n=24), linked, glucose substituted | 24 UDP-glucose + Isohexadecanoyllipoteichoic acid (n=24), linked, unsubstituted <-> 24 UDP + Isohexadecanoyllipoteichoic acid (n=24), linked, glucose substituted | cytosol | 2.4.1.52 | 47715_._149_._peg_._1764 or 47715_._149_._peg_._1765 or 47715_._149_._peg_._1766 or 47715_._149_._peg_._1925 or 47715_._149_._peg_._1926 or 47715_._149_._peg_._558 or 47715_._149_._peg_._559 | -
rxn02391_c: Lysolecithin 2,3-acylmutase | 3-Lysolecithin <-> 2-Lysolecithin | cytosol | 5.4.1.1 | 47715_._149_._peg_._2107 or 47715_._149_._peg_._743 or 47715_._149_._peg_._787 | -
rxn05249_c: FACOAL150(ISO) | ATP + CoA + fa3 -> PPi + AMP + fa3coa | cytosol | 6.2.1.3 | 47715_._149_._peg_._126 | -
rxn03980_c: CoA,glutathione:NADP+ oxidoreductase (disulfide-forming) | NADP + CoA + GSH <-> NADPH + CoA-glutathione | cytosol | 1.8.1.10 | 47715_._149_._peg_._1298 | -
rxn01241_c: Dihydrolipoamide:NAD+ oxidoreductase | NAD + Dihydrolipoamide <-> NADH + H+ + Lipoamide | cytosol | 1.8.1.4 | 47715_._149_._peg_._1363 or 47715_._149_._peg_._1364 | -
rxn01243_c: 2-oxoglutarate:[dihydrolipoyllysine-residue succinyltransferase]-lipoyllysine 2-oxidoreductase (decarboxylating, acceptor-succinylating) | 2-Oxoglutarate + H+ + Lipoamide <-> CO2 + S-Succinyldihydrolipoamide | cytosol | 1.2.4.2 | 47715_._149_._peg_._1192 | -
rxn08294_c: diacylglycerol kinase (n-C12:0) | ATP + 1,2-Diacyl-sn-glycerol didodecanoyl <-> ADP + 1,2-didodecanoyl-sn-glycerol 3-phosphate | cytosol | 2.7.1.107 | 47715_._149_._peg_._2194 | -
rxn08306_c: CDP-diacylglycerol synthetase (n-C12:0) | CTP + 1,2-didodecanoyl-sn-glycerol 3-phosphate <-> PPi + H+ + CDP-1,2-didodecanoylglycerol | cytosol | 2.7.7.41 | 47715_._149_._peg_._1584 | -
rxn00608_c: 6-phospho-beta-D-glucosyl-(1->4)-D-glucose 6-phosphoglucohydrolase | H2O + cellobiose 6-phoshate -> D-Glucose + D-glucose-6-phosphate | cytosol | 3.2.1.86 | (47715_._149_._peg_._1325 or 47715_._149_._peg_._1720 or 47715_._149_._peg_._2698 or 47715_._149_._peg_._3156 or 47715_._149_._peg_._3157 or 47715_._149_._peg_._48 or 47715_._149_._peg_._768) or (47715_._149_._peg_._1325 or 47715_._149_._peg_._1720 or 47715_._149_._peg_._2698 or 47715_._149_._peg_._3156 or 47715_._149_._peg_._3157 or 47715_._149_._peg_._48 or 47715_._149_._peg_._768) | -
rxn03409_c: Undecaprenyl-diphospho-N-acetylmuramoyl-(N-acetylglucosamine)- | ATP + NH3 + Undecaprenyl-diphospho-N-acetylmuramoyl--N-acetylglucosamine-L-ala-D-glu-meso-2-6-diaminopimeloyl-D-ala-D-ala -> ADP + Phosphate + H+ + Undecaprenyl-diphospho-N-acetylmuramoyl-(N-acetylglucosamine)-L-alanyl-D-glutaminyl-meso-2,6-diaminopimeloyl-D-alanyl-D-alanine | cytosol | 6.3.1.2 | 47715_._149_._peg_._1242 or 47715_._149_._peg_._2259 | -
rxn03931_c: rxn03931 | H2O + DKDI -> H+ + DKH | cytosol | 3.7.1.- | 47715_._149_._peg_._707 | -
rxn03932_c: ATP:5-dehydro-2-deoxy-D-gluconate 6-phosphotransferase | ATP + DKH <-> ADP + H+ + DKHP | cytosol | - | 47715_._149_._peg_._708 and 47715_._149_._peg_._709 | -
rxn10052_c: adenylate kinase (Inorganic triphosphate) | AMP + Triphosphate <-> ADP + PPi | cytosol | - | 47715_._149_._peg_._468 | -
rxn04133_c: rxn04133 | H2O + 5-Hydroxyisourate -> CO2 + H+ + Allantoin | cytosol | - | - | -
rxn02907_c: 11-Deoxycorticosterone ketol-isomerase | DOC <-> 20-Hydroxy-3-oxopregn-4-en-21-al | cytosol | 5.3.1.21 | 47715_._149_._peg_._3243 | -
rxn00231_c: Acetamide amidohydrolase | H2O + Acetamide -> NH3 + Acetate | cytosol | 3.5.1.4 | 47715_._149_._peg_._2376 | -
rxn05421_c: 8-methyl-nonanoyl-ACP:malonyl-[acyl-carrier-protein] C-acyltransferase (decarboxylating) | Malonyl-acyl-carrierprotein- + 8-methyl-nonanoyl-ACP -> CO2 + ACP + 10-methyl-3-oxo-undecanoyl-ACP | cytosol | 2.3.1.0 | 47715_._149_._peg_._1491 and 47715_._149_._peg_._1496 | -
rxn09296_c: hydrogen peroxide reductase (thioredoxin) | H2O2 + trdrd -> 2 H2O + trdox | cytosol | 1.11.1.- | Thioredoxin or Thioredoxin | -
rxn00950_c: Cystathionine L-homocysteine-lyase (deaminating) | H2O + Cystathionine -> NH3 + Pyruvate + Homocysteine | cytosol | 4.4.1.8 | 47715_._149_._peg_._3175 | -
rxn10255_c: isotetradecanoyl-Diacylglycerol kinase | ATP + 1,2-Diisotetradecanoyl-sn-glycerol <-> ADP + 1,2-diisotetradecanoyl-sn-glycerol 3-phosphate | cytosol | 2.7.1.107 | 47715_._149_._peg_._2194 | -
rxn10222_c: isotetradecanoyl-phosphatidate cytidylyltransferase | CTP + 1,2-diisotetradecanoyl-sn-glycerol 3-phosphate <-> PPi + H+ + CDP-1,2-diisotetradecanoylglycerol | cytosol | 2.7.7.41 | 47715_._149_._peg_._1584 | -
rxn06517_c: S-Alkyl-L-cysteine S-oxide alkyl-sulfenate-lyase | S-Alkyl-L-cysteine S-oxide <-> Dehydroalanine + Alkyl sulfenate | cytosol | 4.4.1.4 | 47715_._149_._peg_._3175 | -
rxn09448_c: fatty-acid--CoA ligase (octadecenoate) | ATP + CoA + octadecenoate -> PPi + AMP + Octadecenoyl-CoA | cytosol | - | 47715_._149_._peg_._126 | -
rxn08295_c: diacylglycerol kinase (n-C14:0) | ATP + 1,2-Diacyl-sn-glycerol ditetradecanoyl <-> ADP + 1,2-ditetradecanoyl-sn-glycerol 3-phosphate | cytosol | 2.7.1.107 | 47715_._149_._peg_._2194 | -
rxn08307_c: CDP-diacylglycerol synthetase (n-C14:0) | CTP + 1,2-ditetradecanoyl-sn-glycerol 3-phosphate <-> PPi + H+ + CDP-1,2-ditetradecanoylglycerol | cytosol | 2.7.7.41 | 47715_._149_._peg_._1584 | -
rxn00905_c: 2-dehydropantoate formaldehyde-lyase (3-methyl-2-oxobutanoate-forming) | 2-Dehydropantoate <-> Formaldehyde + 3-Methyl-2-oxobutanoate | cytosol | 2.1.2.11, 4.1.2.12 | 47715_._149_._peg_._1076 | -
rxn03618_c: formaldehyde:NAD+ oxidoreductase (mycothiol-formylating) | NAD + Formaldehyde + Mycothiol <-> NADH + H+ + S-Formylmycothiol | cytosol | 1.2.1.-, 1.2.1.66 | 47715_._149_._peg_._2301 | -
rxn05425_c: 10-methyl-undecanoyl-ACP:malonyl-[acyl-carrier-protein] C-acyltransferase (decarboxylating) | Malonyl-acyl-carrierprotein- + 10-methyl-undecanoyl-ACP -> CO2 + ACP + 12-methyl-3-oxo-tridecanoyl-ACP | cytosol | 2.3.1.0 | 47715_._149_._peg_._1491 and 47715_._149_._peg_._1496 | -
rxn08298_c: diacylglycerol kinase (n-C16:1) | ATP + 1,2-Diacyl-sn-glycerol dihexadec-9-enoyl <-> ADP + 1,2-dihexadec-9-enoyl-sn-glycerol 3-phosphate | cytosol | 2.7.1.107 | 47715_._149_._peg_._2194 | -
rxn08310_c: CDP-diacylglycerol synthetase (n-C16:1) | CTP + 1,2-dihexadec-9-enoyl-sn-glycerol 3-phosphate <-> PPi + H+ + CDP-1,2-dihexadec-9-enoylglycerol | cytosol | 2.7.7.41 | 47715_._149_._peg_._1584 | -
rxn10284_c: anteisoheptadecanoyl-UDP-glucosyltransferase (monoglucosyl) | UDP-glucose + 1,2-Dianteisoheptadecanoyl-sn-glycerol -> UDP + Monoglucosyl-1,2 dianteisoheptadecanoylglycerol | cytosol | - | - | -
rxn10275_c: anteisoheptadecanoyl-UDP-glucosyltransferase (diglucosyl) | UDP-glucose + Monoglucosyl-1,2 dianteisoheptadecanoylglycerol -> UDP + Diglucosyl-1,2 dianteisoheptadecanoylglycerol | cytosol | - | - | -
rxn10293_c: anteisoheptadecanoyl-lipoteichoic acid synthesis (n=24), linked, unsubstituted | 24 CDPglycerol + Diglucosyl-1,2 dianteisoheptadecanoylglycerol -> 24 CMP + 24 H+ + Anteisoheptadecanoyllipoteichoic acid (n=24), linked, unsubstituted | cytosol | 2.7.8.12 | - | -
rxn10302_c: anteisoheptadecanoyl-lipoteichoic acid synthesis (n=24), linked, glucose substituted | 24 UDP-glucose + Anteisoheptadecanoyllipoteichoic acid (n=24), linked, unsubstituted <-> 24 UDP + Anteisoheptadecanoyllipoteichoic acid (n=24), linked, glucose substituted | cytosol | 2.4.1.52 | 47715_._149_._peg_._1764 or 47715_._149_._peg_._1765 or 47715_._149_._peg_._1766 or 47715_._149_._peg_._1925 or 47715_._149_._peg_._1926 or 47715_._149_._peg_._558 or 47715_._149_._peg_._559 | -
rxn10320_c: anteisoheptadecanoyl-lipoteichoic acid synthesis (n=24), unlinked, D-alanine substituted | 24 ATP + 24 D-Alanine + Anteisoheptadecanoyllipoteichoic acid (n=24), linked, unsubstituted -> 24 PPi + 24 AMP + 48 H+ + Anteisoheptadecanoyllipoteichoic acid (n=24), linked, D-alanine substituted | cytosol | - | 47715_._149_._peg_._3205 | -
rxn10311_c: anteisoheptadecanoyl-lipoteichoic acid synthesis (n=24), linked, N-acetylglucosamine substituted | 24 UDP-N-acetylglucosamine + Anteisoheptadecanoyllipoteichoic acid (n=24), linked, unsubstituted -> 24 UDP + Anteisoheptadecanoyllipoteichoic acid (n=24), linked, N-acetyl-D-glucosamine | cytosol | 2.7.8.- | - | -
rxn10197_c: TECA4S | H2O + 30 UDP-glucose + 30 UDP-N-acetyl-D-galactosamine -> 30 UDP + 30 H+ + 30 UMP + tcam | cytosol | - | - | -
rxn08843_c: Lysophospholipase L2 (2-acylglycerophosphoethanolamine, n-C18:0) | H+ + Glycerophosphoethanolamine + ocdca -> H2O + 2-Acyl-sn-glycero-3-phosphoethanolamine (n-C18:0) | cytosol | 3.1.1.5 | - | -
rxn09135_c: Phospholipase A1 (phosphatidylethanolamine, n-C18:0) (periplasm) | H+ + ocdca + 2-Acyl-sn-glycero-3-phosphoethanolamine (n-C18:0) -> H2O + phosphatidylethanolamine dioctadecanoyl | cytosol | 3.1.1.32 | - | -
rxn10192_c: CDP-glycerol:poly(glycerophosphate) glycerophosphotransferase | 45 CDPglycerol + N-Acetyl-beta-D-mannosaminyl-1,4-N-acetyl-D- glucosaminyldiphosphoundecaprenol -> 45 CMP + 45 H+ + Prenol-45n teichoic acid | cytosol | 2.7.8.12 | - | -
rxn10193_c: Poly(glycerol-phosphate) alpha-glucosyltransferase | 45 UDP-glucose + Prenol-45n teichoic acid <-> 45 UDP + Prenol-45n teichoic acid-glucose substituted | cytosol | 2.4.1.52 | 47715_._149_._peg_._1764 or 47715_._149_._peg_._1765 or 47715_._149_._peg_._1766 or 47715_._149_._peg_._1925 or 47715_._149_._peg_._1926 or 47715_._149_._peg_._558 or 47715_._149_._peg_._559 | -
rxn10191_c: D-alanine-poly(phosphoribitol) ligase | 45 ATP + 45 D-Alanine + Prenol-45n teichoic acid -> 45 PPi + 45 AMP + 90 H+ + Prenol-45n teichoic acid-alanine substituted | cytosol | 6.1.1.13 | 47715_._149_._peg_._3202 and 47715_._149_._peg_._3203 and 47715_._149_._peg_._3205 | -
rxn00137_c: Adenosine 3',5'-bisphosphate 3'-phosphohydrolase | H2O + Adenosine 3-5-bisphosphate -> Phosphate + AMP | cytosol | 3.1.3.7 | - | -
rxn10282_c: stearoyl-UDP-glucosyltransferase (monoglucosyl) | UDP-glucose + 1,2-Diacyl-sn-glycerol dioctadecanoyl -> UDP + Monoglucosyl-1,2 distearoylglycerol | cytosol | - | - | -
rxn10273_c: stearoyl-UDP-glucosyltransferase (diglucosyl) | UDP-glucose + Monoglucosyl-1,2 distearoylglycerol -> UDP + Diglucosyl-1,2 distearoylglycerol | cytosol | - | - | -
rxn10291_c: stearoyl-lipoteichoic acid synthesis (n=24), linked, unsubstituted | 24 CDPglycerol + Diglucosyl-1,2 distearoylglycerol -> 24 CMP + 24 H+ + Stearoyllipoteichoic acid (n=24), linked, unsubstituted | cytosol | 2.7.8.12 | - | -
rxn10300_c: stearoyl-lipoteichoic acid synthesis (n=24), linked, glucose substituted | 24 UDP-glucose + Stearoyllipoteichoic acid (n=24), linked, unsubstituted <-> 24 UDP + Stearoyllipoteichoic acid (n=24), linked, glucose substituted | cytosol | 2.4.1.52 | 47715_._149_._peg_._1764 or 47715_._149_._peg_._1765 or 47715_._149_._peg_._1766 or 47715_._149_._peg_._1925 or 47715_._149_._peg_._1926 or 47715_._149_._peg_._558 or 47715_._149_._peg_._559 | -
rxn10318_c: stearoyl-lipoteichoic acid synthesis (n=24), unlinked, D-alanine substituted | 24 ATP + 24 D-Alanine + Stearoyllipoteichoic acid (n=24), linked, unsubstituted -> 24 PPi + 24 AMP + 48 H+ + Stearoyllipoteichoic acid (n=24), linked, D-alanine substituted | cytosol | - | 47715_._149_._peg_._3205 | -
rxn10309_c: stearoyl-lipoteichoic acid synthesis (n=24), linked, N-acetylglucosamine substituted | 24 UDP-N-acetylglucosamine + Stearoyllipoteichoic acid (n=24), linked, unsubstituted -> 24 UDP + Stearoyllipoteichoic acid (n=24), linked, N-acetyl-D-glucosamine | cytosol | 2.7.8.- | - | -
rxn12224_c: 2-octaprenyl-6-methoxyphenol hydroxylase | O2 + 2-Octaprenyl-6-methoxyphenol -> H2O + 2-Octaprenyl-6-methoxy-1,4-benzoquinone | cytosol | - | - | -
rxn08815_c: Lysophospholipase L1 (2-acylglycerophosphoglycerol, n-C18:0) (periplasm) | H+ + ocdca + Glycerophosphoglycerol -> H2O + 1-Acyl-sn-glycero-3-phosphoglycerol octadecanoyl | cytosol | 3.1.1.5 | - | -
rxn09163_c: Phospholipase A2 (phosphatidylglycerol, n-C18:0) (periplasm) | H+ + ocdca + 1-Acyl-sn-glycero-3-phosphoglycerol octadecanoyl -> H2O + Phosphatidylglycerol dioctadecanoyl | cytosol | 3.1.1.4 | - | -
rxn10336_c: stearoyl-cardiolipin synthase | 2 Phosphatidylglycerol dioctadecanoyl -> Glycerol + Stearoylcardiolipin (B. subtilis) | cytosol | - | - | -
rxn10283_c: isoheptadecanoyl-UDP-glucosyltransferase (monoglucosyl) | UDP-glucose + 1,2-Diisoheptadecanoyl-sn-glycerol -> UDP + Monoglucosyl-1,2 diisoheptadecanoylglycerol | cytosol | - | - | -
rxn10274_c: isoheptadecanoyl-UDP-glucosyltransferase (diglucosyl) | UDP-glucose + Monoglucosyl-1,2 diisoheptadecanoylglycerol -> UDP + Diglucosyl-1,2 diisoheptadecanoylglycerol | cytosol | - | - | -
rxn10292_c: isoheptadecanoyl-lipoteichoic acid synthesis (n=24), linked, unsubstituted | 24 CDPglycerol + Diglucosyl-1,2 diisoheptadecanoylglycerol -> 24 CMP + 24 H+ + Isoheptadecanoyllipoteichoic acid (n=24), linked, unsubstituted | cytosol | 2.7.8.12 | - | -
rxn10301_c: isoheptadecanoyl-lipoteichoic acid synthesis (n=24), linked, glucose substituted | 24 UDP-glucose + Isoheptadecanoyllipoteichoic acid (n=24), linked, unsubstituted <-> 24 UDP + Isoheptadecanoyllipoteichoic acid (n=24), linked, glucose substituted | cytosol | 2.4.1.52 | 47715_._149_._peg_._1764 or 47715_._149_._peg_._1765 or 47715_._149_._peg_._1766 or 47715_._149_._peg_._1925 or 47715_._149_._peg_._1926 or 47715_._149_._peg_._558 or 47715_._149_._peg_._559 | -
rxn10319_c: isoheptadecanoyl-lipoteichoic acid synthesis (n=24), unlinked, D-alanine substituted | 24 ATP + 24 D-Alanine + Isoheptadecanoyllipoteichoic acid (n=24), linked, unsubstituted -> 24 PPi + 24 AMP + 48 H+ + Isoheptadecanoyllipoteichoic acid (n=24), linked, D-alanine substituted | cytosol | - | 47715_._149_._peg_._3205 | -
rxn10310_c: isoheptadecanoyl-lipoteichoic acid synthesis (n=24), linked, N-acetylglucosamine substituted | 24 UDP-N-acetylglucosamine + Isoheptadecanoyllipoteichoic acid (n=24), linked, unsubstituted -> 24 UDP + Isoheptadecanoyllipoteichoic acid (n=24), linked, N-acetyl-D-glucosamine | cytosol | 2.7.8.- | - | -
rxn12225_c: 2-octaprenylphenol hydroxylase | O2 + 2 2-Octaprenylphenol -> 2 2-Octaprenyl-6-hydroxyphenol | cytosol | - | - | -
rxn11944_c: Methyltransferase | S-Adenosyl-L-methionine + Tetrahydropteroyltri-L-glutamate -> S-Adenosyl-homocysteine + H+ + 5-Methyltetrahydropteroyltri-L-glutamate | cytosol | 2.1.1.- | 47715_._149_._peg_._880 | -
rxn13661_c: S-adenosylmethione:2-demthylmenaquinone methyltransferase (menaquinone 7) | S-Adenosyl-homocysteine + H+ + Menaquinone 7 -> S-Adenosyl-L-methionine + 2dmmq7 | cytosol | - | - | -
rxn05267_c: 1,4-dihydroxy-2-naphthoate octaprenyltransferase | NADH + CO2 + PPi + H+ + 2dmmq7 -> NAD + 1-4-Dihydroxy-2-naphthoate + all-trans-Heptaprenyl diphosphate | cytosol | - | - | -
rxn06672_c: biotin-carboxyl-carrier-protein:carbon-dioxide ligase (ADP-forming) | ATP + H2CO3 + Holo-[carboxylase] <-> ADP + Phosphate + H+ + Carboxybiotin-carboxyl-carrier protein | cytosol | 6.3.4.14 | 47715_._149_._peg_._1490 and 47715_._149_._peg_._584 | -
rxn06673_c: Acetyl-CoA:carbon-dioxide ligase (ADP-forming) | Acetyl-CoA + Carboxybiotin-carboxyl-carrier protein -> Malonyl-CoA + Holo-[carboxylase] | cytosol | 6.4.1.2 | (47715_._149_._peg_._1804 or 47715_._149_._peg_._585) and 47715_._149_._peg_._998 | -
rxn08615_c: glycogen synthase (ADPGlc) | ADPglucose + glycogen(n-1) <-> ADP + Glycogen | cytosol | 2.4.1.21 | 47715_._149_._peg_._838 | -
rxn05740_c: 1,4-alpha-glucan-branching enzyme | Phosphate + Glycogen <-> Glucose-1-phosphate + glycogen(n-1) | cytosol | - | 47715_._149_._peg_._839 | -